Cofactor and Prosthetic Group Metabolism in an organism or community that the file does not name
Subsystem of SRR9220450.asm1 (Gibbons-Lab/2021_microbiome_course_data), a genome-scale metabolic model of an organism or community that the file does not name. It holds 22 reactions and 28 genes.
The model file names no subsystems; reactions are grouped by the subsystem or pathway that their identifiers have in BiGG, VMH, KEGG or MetaCyc, so a group may be only a fragment of its pathway.

1. Alkaline phosphatase (Dihydroneopterin)
   2-Amino-4-hydroxy-6-(erythro-1,2,3-trihydroxypropyl)dihydropteridine triphosphate + 3 H2O => Dihydroneopterin + 2 H+ + 3 Phosphate  (cytosol)
   Genes: k141_18_165

2. GTP cyclohydrolase II
   GTP + 3 H2O => 2 5 Diamino 6 hydroxy 4 5 phosphoribosylamino pyrimidine + Formate + 2 H+ + Diphosphate  (cytosol)
   Genes: k141_118_79

3. ATP:GTP 3'-diphosphotransferase, EC 2.7.6.5
   ATP + GTP => AMP + Guanosine 3'-diphosphate 5'-triphosphate + H+  (cytosol)
   Genes: k141_30_18
   Rhea 22088, 22089; KEGG R00429; MetaNetX MNXR100457

4. Hydroxymethylpyrimidine kinase (ATP)
   4-Amino-5-hydroxymethyl-2-methylpyrimidine + ATP => 4-Amino-2-methyl-5-phosphomethylpyrimidine + ADP + H+  (cytosol)
   Genes: k141_96_151

5. 6-hydroxymethyl-dihydropterin pyrophosphokinase
   6-hydroxymethyl dihydropterin + ATP => 6-hydroxymethyl-dihydropterin pyrophosphate + AMP + H+  (cytosol)
   Genes: k141_98_59

6. Lipoate-ATP adenylate transferase
   ATP + H+ + Lipoate => Lipoyl-AMP + Diphosphate  (cytosol)
   Genes: k141_98_216

7. Nicotinamide ribonucleotide phosphohydrolase
   H2O + NMN => Phosphate + N Ribosylnicotinamide  (cytosol)
   Genes: k141_71_75

8. Purine-nucleoside phosphorylase
   Phosphate + N Ribosylnicotinamide <=> Nicotinamide + Alpha-D-Ribose 1-phosphate + H+  (cytosol)
   Genes: k141_98_218

9. Nucleotide phosphatase
   Nicotinate D-ribonucleoside + Phosphate <=> Nicotinate + Alpha-D-Ribose 1-phosphate + H+  (cytosol)
   Genes: k141_98_218

10. Pantothenate synthase
   Beta-Alanine + ATP + (R)-Pantoate => AMP + (R)-Pantothenate + Diphosphate + H+  (cytosol)
   Genes: k141_98_67

11. Phosphopantothenate-cysteine ligase
   D-4'-Phosphopantothenate + CTP + L-Cysteine => N-((R)-4-Phosphopantothenoyl)-L-cysteine + CMP + Diphosphate + H+  (cytosol)
   Genes: k141_30_49

12. Pyridoxal kinase
   ATP + Pyridoxal => ADP + Pyridoxal 5'-phosphate + H+  (cytosol)
   Genes: k141_96_151

13. Riboflavin synthase
   4-(1-D-Ribitylamino)-5-aminouracil + 3,4-dihydroxy-2-butanone 4-phosphate => 6,7-Dimethyl-8-(1-D-ribityl)lumazine + 2 H2O + Phosphate  (cytosol)
   Genes: k141_18_133

14. Staphyloferrin A Mediated Iron Acquisition
   Fe2+ + Staphyloferrin A <=> Iron bound extracellular staphyloferrin A  (extracellular space)
   Genes: k141_118_97 and k141_41_7 and k141_41_9

15. Staphyloferrin B Mediated Iron Acquisition
   Fe2+ + Staphyloferrin B <=> Iron bound extracellular staphyloferrin B  (extracellular space)
   Genes: k141_118_97 and k141_41_7 and k141_41_9

16. Superoxide dismutase
   2 Superoxide anion + 2 H+ => Hydrogen peroxide + O2  (cytosol)
   Genes: k141_71_39

17. Hydrogen peroxide reductase (thioredoxin), EC 1.11.1.15, 1.11.1.16
   Hydrogen peroxide + Reduced thioredoxin => 2 H2O + Oxidized thioredoxin  (cytosol)
   Genes: k141_41_26 or k141_44_17 or k141_60_259 or (k141_119_6 and k141_124_214) or (k141_124_214 and k141_18_47) or (k141_124_214 and k141_44_17) or (k141_41_26 and k141_44_17) or (k141_119_6 and k141_41_26 and k141_41_27) or (k141_41_26 and k141_41_27 and k141_44_17)
   MetaNetX MNXR104815

18. Thiazole phosphate synthesis
   ATP + L-Cysteine + 1-deoxy-D-xylulose 5-phosphate + L-Tyrosine => 4-Hydroxy-benzyl alcohol + 4-Methyl-5-(2-phosphoethyl)-thiazole + L-Alanine + AMP + CO2 + H2O + Diphosphate + H+  (cytosol)
   Genes: k141_124_268

19. Uroporphyrinogen methyltransferase
   2 S-Adenosyl-L-methionine + Uroporphyrinogen III => 2 S-Adenosyl-L-homocysteine + Dihydrosirohydrochlorin + H+  (cytosol)
   Genes: k141_26_165

20. Glycine-cleavage complex
   GcvH N6-(lipoyl)lysine + Glycine + H+ => CO2 + S-Aminomethyldihydrolipoylprotein (gcvH)  (cytosol)
   Genes: k141_118_252 and k141_118_253

21. Glycine cleavage complex
   S-Aminomethyldihydrolipoylprotein (gcvH) + 5,6,7,8-Tetrahydrofolate => Dihydrolipolprotein (gcvH) + 5,10-Methylenetetrahydrofolate + Ammonium  (cytosol)
   Genes: k141_118_251 and k141_118_252

22. Glycine-cleavage complex
   Dihydrolipolprotein (gcvH) + NAD+ <=> GcvH N6-(lipoyl)lysine + H+ + NADH  (cytosol)
   Genes: k141_118_252 and k141_98_85